Folate Metabolism in an organism or community that the file does not name
Subsystem of TparvaMuguga (maureencarey/paradigm), a genome-scale metabolic model of an organism or community that the file does not name. It holds 4 reactions and 4 genes.
The model file names no subsystems; reactions are grouped by the subsystem or pathway that their identifiers have in BiGG, VMH, KEGG or MetaCyc, so a group may be only a fragment of its pathway.

1. Glycine Cleavage System, EC 1.4.4.2, 1.8.1.4, 2.1.2.10
   Glycine + NAD+ + 5,6,7,8-Tetrahydrofolate => CO2 + 5,10-Methylenetetrahydrofolate + NADH + Ammonium  (cytoplasm)
   Genes: TP03_0227-t26_1-p1
   Rhea 27760, 27761; KEGG R01221; MetaNetX MNXR100330

2. Tetrahydrofolate aminomethyltransferase, EC 2.1.2.10
   H2O + 5,10-Methenyltetrahydrofolate => 5-Formyltetrahydrofolate + H+  (cytoplasm)
   Genes: TP01_0390-t26_1-p1
   Rhea 34769, 34767; KEGG R02300; MetaNetX MNXR99614

3. TetrahydrofolateL glutamate gamma ligase  ADP forming, EC 6.3.2.17
   ATP + L-Glutamate + 5,6,7,8-Tetrahydrofolate => ADP + H+ + Phosphate + Tetrahydrofolyl Glu 2 C24H27N8O9  (cytoplasm)
   Genes: TP01_0440-t26_1-p1
   KEGG R00942; MetaNetX MNXR143412

4. Alkaline phosphatase  Dihydroneopterin, EC 3.1.3.1
   2-Amino-4-hydroxy-6-(erythro-1,2,3-trihydroxypropyl)dihydropteridine triphosphate + 3 H2O => Dihydroneopterin + 2 H+ + 3 Phosphate  (cytoplasm)
   Genes: TP03_0179
   KEGG R04620; MetaNetX MNXR139295

Genes: TP03_0227-t26_1-p1, TP01_0390-t26_1-p1, TP01_0440-t26_1-p1, TP03_0179